Organism: Vibrio fluvialis PG41
Category: Metabolite Pathway / Metabolic
Propagated by homology from SMP0000815

## Description
The creation of L-proline in E. coli starts with L-glutamic acid being phosphorylated through an ATP driven glutamate 5-kinase resulting in a L-glutamic acid 5-phosphate. This compound is then reduced through an NADPH driven gamma glutamyl phosphate reductase resulting in the release of a phosphate, an NADP and a L-glutamic gamma-semialdehyde. L-glutamic gamma-semialdehyde is dehydrated spontaneously, resulting in a release of water,hydrogen ion and 1-Pyrroline-5-carboxylic acid. The latter compound is reduced by an NADPH driven pyrroline-5-carboxylate reductase which is then reduced to L-proline. L-proline works as a repressor of the pyrroline-5-carboxylate reductase enzyme and glutamate 5-kinase. Three genetic loci, proA, proB and proC control the biosynthesis of L-proline in E. coli.The pathway begins with a reaction that is catalyzed by γ-glutamyl kinase, which is encoded by proB. Next, NADPH-dependent reduction of γ-glutamyl phosphate to glutamate-5-semialdehyde, occurs through catalyzation by glutamate-5-semialdehyde dehydrogenase, encoded by proA. Following this, both enzymes join together in a multimeric bi-functional enzyme complex called γ-glutamyl kinase-GP-reductase multienzyme complex. This formation is thought to protect the highly labile glutamyl phosphate from the antagonistic nucleophilic and aqueous environment found in the cell. Finally, NADPH-dependent pyrroline-5-carboxylate reductase encoded by proC catalyzes the reduction of pyrroline 5-carboxylate into L-proline. Proline is metabolized in E. coli by returning to the form of L-glutamate, which is then degraded to α-ketoglutarate,which serves as an intermediary of the TCA cycle. Interestingly enough, L-glutamate, the obligate intermediate of the proline degradation pathway, is not able to serve as an outright source of carbon and energy for E. coli, because the rate at which glutamate transport supplies exogenous glutamate is not adequate. The process by which proline is turned into L-glutamate starts with L-proline interacting with ubiquinone through a bifunctional protein putA resulting in an ubiquinol, a hydrogen ion and a 1-pyrroline-5-carboxylic acid. The latter compound is then hydrated spontaneously resulting in a L-glutamic gamma-semialdehyde. This compound is then processed by interacting with water through an NAD driven bifunctional protein putA resulting in a hydrogen ion, NADH and L-glutamic acid.

Pathway: Proline Metabolism (SMP0385992)